Pathway: 2-Oxocarboxylic acid metabolism - Burkholderia cenocepacia DDS 22E-1
KEGG pathway bcen01210
Organism: Burkholderia cenocepacia DDS 22E-1 (Prokaryotes > Bacteria > Betaproteobacteria > Burkholderia)
Derived from the reference map by orthology, which does not show that the pathway is active here.
Class: Pathway map

2-Oxocarboxylic acids, also called 2-oxo acids and alpha-keto acids, are the most elementary set of metabolites that includes pyruvate (2-oxopropanoate), 2-oxobutanoate, oxaloacetate (2-oxosuccinate) and 2-oxoglutarate. This diagram illustrates the architecture of chain extension and modification reaction modules for 2-oxocarboxylic acids. The chain extension module RM001 is a tricarboxylic pathway where acetyl-CoA derived carbon is used to extend the chain length by one. The chain modification modules RM002 (including RM032) and RM033, together with a reductive amination step (RC00006 or RC00036), generate basic and branched-chain amino acids, respectively. The modification module RM030 is used in the biosynthesis of glucosinolates, a class of plant secondary metabolites, for conversion to oxime followed by addition of thio-glucose moiety. Furthermore, the chain extension from 2-oxoadipate to 2-oxosuberate is followed by coenzyme B biosynthesis in methonogenic archaea.

## Valine/isoleucine biosynthesis, pyruvate => valine / 2-oxobutanoate => isoleucine (module M00019, complete in this genome)
(1) Pyruvate => (S)-2-Acetolactate. (S)-2-Acetolactate + CO2 <=> 2 Pyruvate (R00226, EC 2.2.1.6). Catalysed by acetolactate synthase I/II/III large subunit: ilvB (DM39_2365), DM39_26, DM39_3810, DM39_4079, DM39_4358, DM39_5964, DM39_6312; acetolactate synthase I/III small subunit: ilvN (DM39_2364).
(2) (S)-2-Acetolactate <=> 3-Hydroxy-3-methyl-2-oxobutanoic acid (R05071, EC 1.1.1.86). Catalysed by ketol-acid reductoisomerase: ilvC (DM39_2363).
(3) 3-Hydroxy-3-methyl-2-oxobutanoic acid => (R)-2,3-Dihydroxy-3-methylbutanoate. (R)-2,3-Dihydroxy-3-methylbutanoate + NADP+ <=> 3-Hydroxy-3-methyl-2-oxobutanoic acid + NADPH + H+ (R04440, EC 1.1.1.86). Catalysed by ketol-acid reductoisomerase: ilvC.
  Alternative to steps 2-3: (S)-2-Acetolactate => (R)-2,3-Dihydroxy-3-methylbutanoate. (R)-2,3-Dihydroxy-3-methylbutanoate + NADP+ <=> (S)-2-Acetolactate + NADPH + H+ (R04439, EC 1.1.1.86). Catalysed by ketol-acid reductoisomerase: ilvC.
(4) (R)-2,3-Dihydroxy-3-methylbutanoate => 3-Methyl-2-oxobutanoic acid. (R)-2,3-Dihydroxy-3-methylbutanoate <=> 3-Methyl-2-oxobutanoic acid + H2O (R04441, EC 4.2.1.9). Catalysed by dihydroxy-acid dehydratase: ilvD (DM39_2550), ilvD (DM39_3739).
(5) 3-Methyl-2-oxobutanoic acid <=> L-Valine. L-Valine + 2-Oxoglutarate <=> 3-Methyl-2-oxobutanoic acid + L-Glutamate (R01214, EC 2.6.1.42). Catalysed by branched-chain amino acid aminotransferase: ilvE (DM39_2715).
(6) New starting compound: 2-Oxobutanoate => (S)-2-Aceto-2-hydroxybutanoate. Pyruvate + 2-Oxobutanoate <=> (S)-2-Aceto-2-hydroxybutanoate + CO2 (R08648, EC 2.2.1.6). Catalysed by acetolactate synthase I/II/III large subunit: ilvB, DM39_26, DM39_3810, DM39_4079, DM39_4358, DM39_5964, DM39_6312; acetolactate synthase I/III small subunit: ilvN.
(7) (S)-2-Aceto-2-hydroxybutanoate <=> (R)-3-Hydroxy-3-methyl-2-oxopentanoate (R05069, EC 1.1.1.86). Catalysed by ketol-acid reductoisomerase: ilvC.
(8) (R)-3-Hydroxy-3-methyl-2-oxopentanoate => (R)-2,3-Dihydroxy-3-methylpentanoate. (R)-2,3-Dihydroxy-3-methylpentanoate + NADP+ <=> (R)-3-Hydroxy-3-methyl-2-oxopentanoate + NADPH + H+ (R05068, EC 1.1.1.86). Catalysed by ketol-acid reductoisomerase: ilvC.
(9) (R)-2,3-Dihydroxy-3-methylpentanoate => (S)-3-Methyl-2-oxopentanoic acid. (R)-2,3-Dihydroxy-3-methylpentanoate <=> (S)-3-Methyl-2-oxopentanoic acid + H2O (R05070, EC 4.2.1.9). Catalysed by dihydroxy-acid dehydratase: ilvD.
(10) (S)-3-Methyl-2-oxopentanoic acid <=> L-Isoleucine. L-Isoleucine + 2-Oxoglutarate <=> (S)-3-Methyl-2-oxopentanoic acid + L-Glutamate (R02199, EC 2.6.1.42). Catalysed by branched-chain amino acid aminotransferase: ilvE.

## Citrate cycle, first carbon oxidation, oxaloacetate => 2-oxoglutarate (module M00010, complete in this genome)
(1) Oxaloacetate + Acetyl-CoA => Citrate. Citrate + CoA <=> Acetyl-CoA + H2O + Oxaloacetate (R00351, EC 2.3.3.1, 2.3.3.5). Catalysed by citrate synthase: DM39_2620, gltA (DM39_3984); 2-methylcitrate synthase: DM39_5179.
(2) Citrate => Isocitrate. Citrate <=> cis-Aconitate + H2O (R01325, EC 4.2.1.3). Catalysed by aconitate hydratase: acnA (DM39_3995); aconitate hydratase 2 / 2-methylisocitrate dehydratase: acnB (DM39_3395). Then: Isocitrate <=> cis-Aconitate + H2O (R01900, EC 4.2.1.3). Catalysed by aconitate hydratase: acnA; aconitate hydratase 2 / 2-methylisocitrate dehydratase: acnB. Alternatively: Citrate <=> Isocitrate (R01324, EC 4.2.1.3). Catalysed by aconitate hydratase: acnA; aconitate hydratase 2 / 2-methylisocitrate dehydratase: acnB.
(3) Isocitrate => 2-Oxoglutarate. Isocitrate + NADP+ <=> Oxalosuccinate + NADPH + H+ (R01899, EC 1.1.1.42). Catalysed by isocitrate dehydrogenase: DM39_2610, icd (DM39_2611). Then: Oxalosuccinate <=> 2-Oxoglutarate + CO2 (R00268, EC 1.1.1.42). Catalysed by isocitrate dehydrogenase: DM39_2610, icd. Alternatively: Isocitrate + NADP+ <=> 2-Oxoglutarate + CO2 + NADPH + H+ (R00267, EC 1.1.1.42). Catalysed by isocitrate dehydrogenase: DM39_2610, icd.

## Ornithine biosynthesis, glutamate => ornithine (module M00028, complete in this genome)
(1) L-Glutamate => N-Acetyl-L-glutamate. Acetyl-CoA + L-Glutamate <=> CoA + N-Acetyl-L-glutamate (R00259, EC 2.3.1.1). Catalysed by glutamate N-acetyltransferase / amino-acid N-acetyltransferase: argJ (DM39_383); amino-acid N-acetyltransferase: argA (DM39_2229).
(2) N-Acetyl-L-glutamate => N-Acetyl-L-glutamate 5-phosphate. ATP + N-Acetyl-L-glutamate <=> ADP + N-Acetyl-L-glutamate 5-phosphate (R02649, EC 2.7.2.8). Catalysed by acetylglutamate kinase: argB (DM39_3189).
(3) N-Acetyl-L-glutamate 5-phosphate => N-Acetyl-L-glutamate 5-semialdehyde. N-Acetyl-L-glutamate 5-semialdehyde + Orthophosphate + NADP+ <=> N-Acetyl-L-glutamate 5-phosphate + NADPH + H+ (R03443, EC 1.2.1.38). Catalysed by N-acetyl-gamma-glutamyl-phosphate reductase: argC (DM39_120), argC (DM39_6560).
(4) N-Acetyl-L-glutamate 5-semialdehyde => N-Acetylornithine. N-Acetylornithine + 2-Oxoglutarate <=> N-Acetyl-L-glutamate 5-semialdehyde + L-Glutamate (R02283, EC 2.6.1.11). Catalysed by acetylornithine/N-succinyldiaminopimelate aminotransferase: argD (DM39_2577).
(5) N-Acetylornithine => L-Ornithine. N-Acetylornithine + H2O <=> Acetate + L-Ornithine (R00669, EC 3.5.1.16). Catalysed by acetylornithine deacetylase: argE (DM39_1916), argE (DM39_6976). Alternatively: N-Acetylornithine + L-Glutamate <=> L-Ornithine + N-Acetyl-L-glutamate (R02282, EC 2.3.1.35). Catalysed by glutamate N-acetyltransferase / amino-acid N-acetyltransferase: argJ.

## Leucine biosynthesis, 2-oxoisovalerate => 2-oxoisocaproate (module M00432, complete in this genome)
(1) 3-Methyl-2-oxobutanoic acid + Acetyl-CoA => alpha-Isopropylmalate. alpha-Isopropylmalate + CoA <=> Acetyl-CoA + 3-Methyl-2-oxobutanoic acid + H2O (R01213, EC 2.3.3.13). Catalysed by 2-isopropylmalate synthase: leuA (DM39_2360), leuA (DM39_2905).
(2) alpha-Isopropylmalate => (2R,3S)-3-Isopropylmalate. alpha-Isopropylmalate <=> 2-Isopropylmaleate + H2O (R03968, EC 4.2.1.33). Catalysed by 3-isopropylmalate/(R)-2-methylmalate dehydratase large subunit: leuC (DM39_3969); 3-isopropylmalate/(R)-2-methylmalate dehydratase small subunit: leuD (DM39_3968). Then: (2R,3S)-3-Isopropylmalate <=> 2-Isopropylmaleate + H2O (R04001, EC 4.2.1.33). Catalysed by 3-isopropylmalate/(R)-2-methylmalate dehydratase large subunit: leuC; 3-isopropylmalate/(R)-2-methylmalate dehydratase small subunit: leuD.
(3) (2R,3S)-3-Isopropylmalate => 4-Methyl-2-oxopentanoate. (2R,3S)-3-Isopropylmalate + NAD+ <=> (2S)-2-Isopropyl-3-oxosuccinate + NADH + H+ (R04426, EC 1.1.1.85). Catalysed by 3-isopropylmalate dehydrogenase: leuB (DM39_3967). Then: 4-Methyl-2-oxopentanoate + CO2 <=> (2S)-2-Isopropyl-3-oxosuccinate (R01652). Non-enzymatic.

## Isoleucine biosynthesis, pyruvate => 2-oxobutanoate (module M00535, partly present)
(1) Pyruvate => (R)-2-Methylmalate. Reaction R07399. No gene is listed for this step.
(2) (R)-2-Methylmalate => 2-Methylmaleate. (R)-2-Methylmalate <=> 2-Methylmaleate + H2O (R03896, EC 4.2.1.35). Catalysed by 3-isopropylmalate/(R)-2-methylmalate dehydratase large subunit: leuC; 3-isopropylmalate/(R)-2-methylmalate dehydratase small subunit: leuD.
(3) 2-Methylmaleate => D-erythro-3-Methylmalate. 2-Methylmaleate + H2O <=> D-erythro-3-Methylmalate (R03898, EC 4.2.1.35). Catalysed by 3-isopropylmalate/(R)-2-methylmalate dehydratase large subunit: leuC; 3-isopropylmalate/(R)-2-methylmalate dehydratase small subunit: leuD.
(4) D-erythro-3-Methylmalate => 2-Oxobutanoate. 2-Oxobutanoate + CO2 + NADH + H+ <=> D-erythro-3-Methylmalate + NAD+ (R00994, EC 1.1.1.85). Catalysed by 3-isopropylmalate dehydrogenase: leuB.

## Further reactions
  L-Aspartate => 4-Phospho-L-aspartate. ATP + L-Aspartate <=> ADP + 4-Phospho-L-aspartate (R00480, EC 2.7.2.4). Catalysed by aspartate kinase: DM39_2150.
  4-Phospho-L-aspartate => L-Aspartate 4-semialdehyde. L-Aspartate 4-semialdehyde + Orthophosphate + NADP+ <=> 4-Phospho-L-aspartate + NADPH + H+ (R02291, EC 1.2.1.11). Catalysed by aspartate-semialdehyde dehydrogenase: asd (DM39_3966).
  2-Oxoglutarate <=> L-Glutamate. L-Alanine + 2-Oxoglutarate <=> Pyruvate + L-Glutamate (R00258, EC 2.6.1.2). Catalysed by alanine-synthesizing transaminase: DM39_1817.
  2-Oxoglutarate => Succinyl-CoA. 2-Oxoglutarate + CoA + NAD+ <=> Succinyl-CoA + CO2 + NADH + H+ (R08549, EC 1.2.1.105). Catalysed by 2-oxoglutarate dehydrogenase E1 component: sucA (DM39_1399); dihydrolipoyl dehydrogenase: lpdA (DM39_1401), lpdA (DM39_2208), lpdA (DM39_6350); 2-oxoglutarate dehydrogenase E2 component (dihydrolipoamide succinyltransferase): sucB (DM39_1400).
  2-Oxoadipate => Glutaryl-CoA. 2-Oxoadipate + CoA + NAD+ <=> Glutaryl-CoA + CO2 + NADH + H+ (R01933, EC 1.2.1.-). Catalysed by dihydrolipoyl dehydrogenase: lpdA; 2-oxoglutarate dehydrogenase E2 component (dihydrolipoamide succinyltransferase): sucB.
  2-Oxoadipate <=> L-2-Aminoadipate. L-2-Aminoadipate + 2-Oxoglutarate <=> 2-Oxoadipate + L-Glutamate (R01939, EC 2.6.1.39). Catalysed by 2-aminoadipate transaminase: DM39_2460, DM39_4632.
  Pyruvate => Acetyl-CoA. Pyruvate + CoA + NAD+ <=> Acetyl-CoA + CO2 + NADH + H+ (R00209, EC 1.2.1.104). Catalysed by pyruvate dehydrogenase E1 component: aceE (DM39_2210); dihydrolipoyl dehydrogenase: lpdA; pyruvate dehydrogenase E2 component (dihydrolipoyllysine-residue acetyltransferase): acoC (DM39_1799), aceF (DM39_2209).
  3-Methyl-2-oxobutanoic acid => 2-Methylpropanoyl-CoA. 3-Methyl-2-oxobutanoic acid + CoA + NAD+ <=> 2-Methylpropanoyl-CoA + CO2 + NADH + H+ (R01210, EC 1.2.1.25). Catalysed by 2-oxoisovalerate dehydrogenase E1 component subunit alpha: bkdA1 (DM39_6353); 2-oxoisovalerate dehydrogenase E1 component subunit beta: bkdA2 (DM39_6352); dihydrolipoyl dehydrogenase: lpdA; 2-oxoisovalerate dehydrogenase E2 component (dihydrolipoyl transacylase): bkdB (DM39_6351).
  2-Oxobutanoate <=> (S)-2-Aminobutanoate. (S)-2-Aminobutanoate + 2-Oxoglutarate <=> 2-Oxobutanoate + L-Glutamate (R10991, EC 2.6.1.42). Catalysed by branched-chain amino acid aminotransferase: ilvE.
  (S)-3-Methyl-2-oxopentanoic acid => (S)-2-Methylbutanoyl-CoA. (S)-3-Methyl-2-oxopentanoic acid + CoA + NAD+ <=> (S)-2-Methylbutanoyl-CoA + CO2 + NADH + H+ (R03171, EC 1.2.1.25). Catalysed by 2-oxoisovalerate dehydrogenase E1 component subunit alpha: bkdA1; 2-oxoisovalerate dehydrogenase E1 component subunit beta: bkdA2; dihydrolipoyl dehydrogenase: lpdA; 2-oxoisovalerate dehydrogenase E2 component (dihydrolipoyl transacylase): bkdB.
  alpha-Isopropylmalate => (2R,3S)-3-Isopropylmalate. (2R,3S)-3-Isopropylmalate <=> alpha-Isopropylmalate (R10170, EC 4.2.1.33). Catalysed by 3-isopropylmalate/(R)-2-methylmalate dehydratase large subunit: leuC; 3-isopropylmalate/(R)-2-methylmalate dehydratase small subunit: leuD.
  (2R,3S)-3-Isopropylmalate => 4-Methyl-2-oxopentanoate. (2R,3S)-3-Isopropylmalate + NAD+ <=> 4-Methyl-2-oxopentanoate + CO2 + NADH + H+ (R10052, EC 1.1.1.85). Catalysed by 3-isopropylmalate dehydrogenase: leuB.
  4-Methyl-2-oxopentanoate <=> L-Leucine. L-Leucine + 2-Oxoglutarate <=> 4-Methyl-2-oxopentanoate + L-Glutamate (R01090, EC 2.6.1.42). Catalysed by branched-chain amino acid aminotransferase: ilvE.
  4-Methyl-2-oxopentanoate => 3-Methylbutanoyl-CoA. 4-Methyl-2-oxopentanoate + CoA + NAD+ <=> 3-Methylbutanoyl-CoA + CO2 + NADH + H+ (R01651, EC 1.2.1.25). Catalysed by 2-oxoisovalerate dehydrogenase E1 component subunit alpha: bkdA1; 2-oxoisovalerate dehydrogenase E1 component subunit beta: bkdA2; dihydrolipoyl dehydrogenase: lpdA; 2-oxoisovalerate dehydrogenase E2 component (dihydrolipoyl transacylase): bkdB.
  L-Alanine <=> Pyruvate. L-Alanine + Glyoxylate <=> Pyruvate + Glycine (R00369, EC 2.6.1.-). Catalysed by 2-aminoadipate transaminase: DM39_2460, DM39_4632.
  2-(2'-Methylthio)ethylmalic acid <=> 3-(2'-Methylthio)ethylmalic acid (R08620, EC 4.2.1.170). Catalysed by 3-isopropylmalate/(R)-2-methylmalate dehydratase large subunit: leuC.
  Links 2-Oxo-5-methylthiopentanoic acid and Homomethionine. 2-Oxo-5-methylthiopentanoic acid + L-Amino acid <=> Homomethionine + 2-Oxo acid (R08622, EC 2.6.1.-). Catalysed by branched-chain amino acid aminotransferase: ilvE.
  2-(3'-Methylthio)propylmalic acid <=> 3-(3'-Methylthio)propylmalic acid (R08624, EC 4.2.1.170). Catalysed by 3-isopropylmalate/(R)-2-methylmalate dehydratase large subunit: leuC.
  Links 2-Oxo-6-methylthiohexanoic acid and Dihomomethionine. 2-Oxo-6-methylthiohexanoic acid + L-Amino acid <=> Dihomomethionine + 2-Oxo acid (R08626, EC 2.6.1.-). Catalysed by branched-chain amino acid aminotransferase: ilvE.
  2-(4'-Methylthio)butylmalic acid <=> 3-(4'-Methylthio)butylmalic acid (R08628, EC 4.2.1.170). Catalysed by 3-isopropylmalate/(R)-2-methylmalate dehydratase large subunit: leuC.
  2-(5'-Methylthio)pentylmalic acid <=> 3-(5'-Methylthio)pentylmalic acid (R08634, EC 4.2.1.170). Catalysed by 3-isopropylmalate/(R)-2-methylmalate dehydratase large subunit: leuC.
  2-(6'-Methylthio)hexylmalic acid <=> 3-(6'-Methylthio)hexylmalic acid (R08641, EC 4.2.1.170). Catalysed by 3-isopropylmalate/(R)-2-methylmalate dehydratase large subunit: leuC.
  2-(7'-Methylthio)heptylmalic acid <=> 3-(7'-Methylthio)heptylmalic acid (R08645, EC 4.2.1.170). Catalysed by 3-isopropylmalate/(R)-2-methylmalate dehydratase large subunit: leuC.

## Modules complete in this genome
  Valine/isoleucine biosynthesis, pyruvate => valine / 2-oxobutanoate => isoleucine (M00019)
  Ornithine biosynthesis, glutamate => ornithine (M00028)
  Citrate cycle, first carbon oxidation, oxaloacetate => 2-oxoglutarate (M00010)
  Citrate cycle, second carbon oxidation, 2-oxoglutarate => oxaloacetate (M00011)
  Leucine biosynthesis, 2-oxoisovalerate => 2-oxoisocaproate (M00432)
  Pyruvate oxidation, pyruvate => acetyl-CoA (M00307)
